Streptomycin biosynthesis in Helicobacter pylori XZ274
Subsystem of Path2Models BMID000000142332, a genome-scale metabolic model of Helicobacter pylori XZ274. It holds 2 reactions and 2 genes.
The model assigns no subsystems; reactions are grouped by the KEGG pathway of their KEGG reaction, so a group may be only a fragment of its pathway. Arrows are two-way because the pipeline did not curate directions.

- H(+) + beta-D-glucose 6-phosphate(2-) + ADP ⇌ ATP + D-glucopyranose in the intracellular. ATP:D-glucose 6-phosphotransferase (EC 2.7.1.1, 2.7.1.2), encoded by MWE_1283.
- beta-D-glucose 6-phosphate(2-) ⇌ alpha-D-glucose 1-phosphate(2-) in the intracellular. alpha-D-Glucose 1-phosphate 1,6-phosphomutase (EC 5.4.2.2, 5.4.2.5), encoded by MWE_1485.

Genes: MWE_1283, MWE_1485